# Protein export - Clostridium botulinum B Eklund 17B (NRP)
KEGG pathway cbk03060
Organism: Clostridium botulinum B Eklund 17B (NRP) (Prokaryotes > Bacteria > Clostridia > Clostridium)
The steps and any description are KEGG's general ones. This genome's genes are matched to them by orthology.
Class: Genetic Information Processing > Folding, sorting and degradation

## Genes
- CLL_A0258: preprotein translocase, SecY subunit [K03076]
- secE (CLL_A0225): preprotein translocase, SecE subunit [K03073]
- secG (CLL_A3053): preprotein translocase, SecG subunit [K03075]
- CLL_A1028: protein export protein SecD [K12257]
- yajC (CLL_A1026): preprotein translocase, YajC subunit [K03210]
- CLL_A3602: putative sporulation protein/membrane protein insertase, OxaA family [K03217]
- secA (CLL_A0520): preprotein translocase, SecA subunit [K03070; EC 7.4.2.8]
- ffh (CLL_A1245): signal recognition particle protein [K03106; EC 3.6.5.4]
- srpB (CLL_A3605): bacterial signal recognition particle RNA [K01983]
- ftsY (CLL_A1243): signal recognition particle-docking protein FtsY [K03110]
- lepB (CLL_A3284): signal peptidase I [K03100; EC 3.4.21.89]
- lepB (CLL_A3285): signal peptidase I [K03100; EC 3.4.21.89]
- lepB (CLL_A2828): signal peptidase I [K03100; EC 3.4.21.89]
- CLL_A3505: putative membrane protein [K03101; EC 3.4.23.36]
